output_orthofinder_from_HS (PaulineGHG/aucomana): 2-methylcitrate cycle I
Organism: an organism or community that the file does not name
5 reactions and 5 genes.

- (2R,3S)-2-methylisocitrate ⇌ cis-2-methylaconitate + H2O in the cytosol. aconitate hydratase 2, encoded by ECIAI1_0116.
- (2S,3S)-2-methylcitrate ⇌ cis-2-methylaconitate + H2O in the cytosol. 2-methylcitrate dehydratase, encoded by ECIAI1_0335.
- (2R,3S)-2-methylisocitrate ⇌ succinate + pyruvate in the cytosol. methylisocitrate lyase, encoded by ECIAI1_0333.
- CoA + propanoate + ATP → propanoyl-CoA + diphosphate + AMP in the cytosol. propionate--CoA ligase, encoded by ECIAI1_0336.
- propanoyl-CoA + H2O + oxaloacetate ⇌ (2S,3S)-2-methylcitrate + CoA + H+ in the cytosol. 2-methylcitrate synthase, encoded by ECIAI1_0334.